Cardiolipin Biosynthesis CL(i-14:0/a-15:0/i-24:0/18:2(9Z,11Z)) (SMP0061461, PW062413)

Organism: Homo sapiens
Category: Disease

Steps:
1. NADH + Dihydroxyacetone phosphate + Hydrogen Ion => NAD + Glycerol 3-phosphate; catalyst: Glycerol-3-phosphate dehydrogenase [NAD(+)], cytoplasmic (GPD1)
2. Isotetradecanoyl-CoA + Glycerol 3-phosphate => Coenzyme A + LPA(i-14:0/0:0); catalyst: Glycerol-3-phosphate acyltransferase 1, mitochondrial (GPAM)
3. LPA(i-14:0/0:0) + Anteisopentadecanoyl-CoA => Coenzyme A + PA(i-14:0/a-15:0); catalyst: 1-acyl-sn-glycerol-3-phosphate acyltransferase epsilon (AGPAT5)
4. Cytidine triphosphate + PA(i-14:0/a-15:0) => CDP-DG(i-14:0/a-15:0) + Pyrophosphate; catalyst: Phosphatidate cytidylyltransferase 2 (CDS2); EC 2.7.7.41
5. CDP-DG(i-14:0/a-15:0) + Glycerol 3-phosphate => Cytidine monophosphate + PGP(i-14:0/a-15:0); catalyst: CDP-diacylglycerol--glycerol-3-phosphate 3-phosphatidyltransferase, mitochondrial (PGS1); EC 2.7.8.5
6. Water + PGP(i-14:0/a-15:0) => PG(i-14:0/a-15:0) + Phosphate; catalyst: Phosphatidylglycerophosphatase and protein-tyrosine phosphatase 1 (PTPMT1)
7. CDP-DG(i-24:0/18:2(9Z,11Z)) + PG(i-14:0/a-15:0) => Cytidine monophosphate + CL(i-14:0/a-15:0/i-24:0/18:2(9Z,11Z)); catalyst: Cardiolipin synthase (CRLS1)

Linked pathways:
Glycolysis via Dihydroxyacetone phosphate

Proteins:
Phosphatidate cytidylyltransferase 2 (CDS2, O95674); Cardiolipin synthase (CRLS1, Q9UJA2); CDP-diacylglycerol--glycerol-3-phosphate 3-phosphatidyltransferase, mitochondrial (PGS1, Q32NB8); Glycerol-3-phosphate acyltransferase 1, mitochondrial (GPAM, Q9HCL2); Glycerol-3-phosphate dehydrogenase [NAD(+)], cytoplasmic (GPD1, P21695); Phosphatidylglycerophosphatase and protein-tyrosine phosphatase 1 (PTPMT1, Q8WUK0); 1-acyl-sn-glycerol-3-phosphate acyltransferase epsilon (AGPAT5, Q9NUQ2)

Metabolites:
Anteisopentadecanoyl-CoA; CDP-DG(i-14:0/a-15:0); CDP-DG(i-24:0/18:2(9Z,11Z)); CL(i-14:0/a-15:0/i-24:0/18:2(9Z,11Z)); Coenzyme A; Cytidine monophosphate; Cytidine triphosphate; Dihydroxyacetone phosphate; Glycerol 3-phosphate; Hydrogen Ion; Isotetradecanoyl-CoA; LPA(i-14:0/0:0); NAD; NADH; PA(i-14:0/a-15:0); PG(i-14:0/a-15:0); PGP(i-14:0/a-15:0); Phosphate; Pyrophosphate; Water

Description:
Cardiolipin (CL) is an important component of the inner mitochondrial membrane where it constitutes about 20% of the total lipid composition. It is essential for the optimal function of numerous enzymes that are involved in mitochondrial energy metabolism. (Wikipedia) Cardiolipin biosynthesis occurs mainly in the mitochondria, but there also exists an alternative synthesis route for CDP-diacylglycerol that takes place in the endoplasmic reticulum. This second route may supplement this pathway. All membrane-localized enzymes are coloured dark green in the image. First, dihydroxyacetone phosphate (or glycerone phosphate) from glycolysis is used by the cytosolic enzyme glycerol-3-phosphate dehydrogenase [NAD(+)] to synthesize sn-glycerol 3-phosphate. Second, the mitochondrial outer membrane enzyme glycerol-3-phosphate acyltransferase esterifies an acyl-group to the sn-1 position of sn-glycerol 3-phosphate to form 1-acyl-sn-glycerol 3-phosphate (lysophosphatidic acid or LPA). Third, the enzyme 1-acyl-sn-glycerol-3-phosphate acyltransferase converts LPA into phosphatidic acid (PA or 1,2-diacyl-sn-glycerol 3-phosphate) by esterifying an acyl-group to the sn-2 position of the glycerol backbone. PA is then transferred to the inner mitochondrial membrane to continue cardiolipin synthesis. Fourth, magnesium-dependent phosphatidate cytidylyltransferase catalyzes the conversion of PA into CDP-diacylglycerol. Fifth, CDP-diacylglycerol--glycerol-3-phosphate 3-phosphatidyltransferase synthesizes phosphatidylglycerophosphate (PGP). Sixth, phosphatidylglycerophosphatase and protein-tyrosine phosphatase dephosphorylates PGP to form phosphatidylglycerol (PG). Last, cardiolipin synthase catalyzes the synthesis of cardiolipin by transferring a phosphatidyl group from a second CDP-diacylglycerol to PG. It requires a divalent metal cation cofactor. Newly synthesized cardiolipins undergo remodeling, a process carried out by the enzyme tafazzin. A mutated tafazzin gene disrupts this post-synthetic remodeling and causes Barth syndrome (BTHS), an X-linked human disease (PMID: 16973164). BTHS patients seem to lack acyl specificity and consequently, many potential cardiolipin species can exist (PMID: 16226238).

References:
PMID 16678169, PMID 21173190, PMID 22409430, PMID 18238778, PMID 16460752, PMID 24549054, PMID 7772607, PMID 14702039, PMID 17974005